Pathway: Carbapenem biosynthesis - Nocardioides sp. TF02-7
KEGG pathway nof00332
Organism: Nocardioides sp. TF02-7 (Prokaryotes > Bacteria > Actinomycetota > Nocardioides)
Derived from the reference map by orthology, which does not show that the pathway is active here.
Only part of this genome's gene assignments is listed here.
Class: Metabolism > Biosynthesis of other secondary metabolites

[Reactions]
* L-Glutamate => L-Glutamyl 5-phosphate. ATP + L-Glutamate <=> ADP + L-Glutamyl 5-phosphate (R00239, EC 2.7.2.11). Catalysed by glutamate 5-kinase: proB (MF408_02205).
